modelS (sulheim/iKS1317): Citric Acid Cycle
Organism: Streptomyces coelicolor A3(2)
9 reactions and 19 genes.
The model file names no subsystems; reactions are grouped by the subsystem or pathway that their identifiers have in BiGG, VMH, KEGG or MetaCyc, so a group may be only a fragment of its pathway.

- Fumarate + H2O ⇌ L-Malate in the cytoplasm. fumarase (EC 4.2.1.2), encoded by fumC [SCO5042] or SCO5044.
- L-Malate + NAD+ ⇌ H+ + NADH + Oxaloacetate in the cytoplasm. malate dehydrogenase (EC 1.1.1.37), encoded by SCO4827.
- Acetyl-CoA + H2O + Oxaloacetate → Citrate + CoA + H+ in the cytoplasm. citrate synthase (EC 2.3.3.3), encoded by gltA [SCO2736] or SCD10.20 [SCO4388] or SCO5832.
- Citrate ⇌ cis-Aconitate + H2O in the cytoplasm. aconitase (half-reaction A, Citrate hydro-lyase) (EC 4.2.1.3), encoded by SCO5999.
- cis-Aconitate + H2O ⇌ Isocitrate in the cytoplasm. aconitase (half-reaction B, Isocitrate hydro-lyase) (EC 4.2.1.3), encoded by SCO5999.
- Isocitrate + NADP+ ⇌ 2-Oxoglutarate + CO2 + NADPH in the cytoplasm. isocitrate dehydrogenase (NADP) (EC 1.1.1.42), encoded by SCO7000.
- 2-Oxoglutarate + CoA + NAD+ → CO2 + NADH + Succinyl-CoA in the cytoplasm. 2-Oxogluterate dehydrogenase (EC 1.2.1.52, 1.2.4.2, 1.8.1.4), encoded by kgd [SCO5281] and (SCO2181 or SC4B10.24c [SCO7123]) and (SCM1.17c [SCO0884] or SCO2180 or SCK13.11 [SCO4919]).
- ATP + CoA + Succinate ⇌ ADP + Phosphate + Succinyl-CoA in the cytoplasm. succinyl-CoA synthetase (ADP-forming) (EC 6.2.1.5), encoded by (sucC [SCO4808] and SCO4809) or (sucC [SCO6585] and SCO6586).
- Citrate → Acetate + Oxaloacetate in the cytoplasm. Citrate lyase (EC 4.1.3.6), encoded by SC4G6.02 [SCO2033] or SC9C7.07c [SCO6471].